AGORA2 Salmonella enterica subsp houtenae str ATCC BAA 1581: Glutathione metabolism
Organism: Salmonella enterica subsp houtenae str ATCC BAA 1581
13 reactions and 22 genes.

1. Alanyl Aminopeptidase (Cys-Gly) (AMPTASECG), EC 3.4.11.1, 3.4.11.2, 3.4.11.23, 3.4.13.-, 3.4.13.18
   L-cysteinylglycine + Water -> L-cysteine + Glycine  (cytosol)
   Genes: SEHO0A_RS07950 or SEHO0A_RS27005 or SEHO0A_RS18180 or SEHO0A_RS11195 or SEHO0A_RS08370 or SEHO0A_RS10595 or SEHO0A_RS18825 or (SEHO0A_RS10595 or SEHO0A_RS27230)
   Rhea 28786; KEGG R00899; MetaNetX MNXR95828

2. Gamma-Glutamylcysteine Synthetase (GLUCYS), EC 6.3.2.2
   ATP + L-cysteine + L-glutamate -> ADP + gamma-L-Glutamyl-L-cysteine + proton + hydrogenphosphate  (cytosol)
   Genes: SEHO0A_RS19500 or WP_001196923.1 or WP_000611838.1
   Rhea 13288; KEGG R00894; MetaNetX MNXR100074

3. Glutathione Synthetase (GTHS), EC 6.3.2.3
   ATP + gamma-L-Glutamyl-L-cysteine + Glycine -> ADP + Reduced glutathione + proton + hydrogenphosphate  (cytosol)
   Genes: SEHO0A_RS20760
   Rhea 13560; KEGG R00497; MetaNetX MNXR100450

4. Glutathione: 15-HPETE oxidoreductase (GOR)
   15(S)-HPETE(1-) + 2 Reduced glutathione <-> Oxidized glutathione + Water + (15S)-15-Hydroxy-5,8,11-cis-13-trans-eicosatetraenoate  (cytosol)
   Genes: WP_001181561.1 or SEHO0A_RS12630

5. glutathione disulfide reductase (GTHRD), EC 1.8.1.7
   2 Reduced glutathione + Nicotinamide adenine dinucleotide phosphate <-> Oxidized glutathione + proton + Nicotinamide adenine dinucleotide phosphate - reduced  (cytosol)
   Genes: SEHO0A_RS23080
   MetaNetX MNXR2826

6. Glutathione Peroxidase (GTHP), EC 1.11.1.9
   2 Reduced glutathione + Hydrogen peroxide -> Oxidized glutathione + 2 Water  (cytosol)
   Genes: (WP_001181561.1 or SEHO0A_RS12630) or (SEHO0A_RS12630 or WP_001181561.1)
   MetaNetX MNXR2828

7. Glutathione:poly(4-glutamyl-cysteinyl)glycine 4-glutamylcysteinyltransferase (PGCGGCT)
   (gamma-Glutamylcysteine)n-glycine + Reduced glutathione <-> [Glu(-Cys)]n+1-Gly + Glycine  (cytosol)
   Genes: WP_000805105.1

8. (5-L-Glutamyl)-L-Amino-Acid 5-Glutamyltransferase (Cyclizing) (r0568), EC 2.3.2.4
   gamma-L-Glutamyl-L-cysteine -> 5-oxoprolinate + L-cysteine  (cytosol)
   Genes: WP_001219168.1
   KEGG R02743; MetaNetX MNXR105350

9. 5-Oxoproline Amidohydrolase (ATP-Hydrolysing) (Ir) (OPAHir), EC 3.5.2.9
   5-oxoprolinate + ATP + 2 Water -> ADP + L-glutamate + proton + hydrogenphosphate  (cytosol)
   Genes: SEHO0A_RS20720 or WP_000105550.1
   MetaNetX MNXR33124

10. (5-Glutamyl)-peptide:amino-acid 5-glutamyltransferase (5GLUP5T1), EC 2.3.2.2
   L-3-Cyanoalanine + L-glutamate + proton <-> gamma-Glutamyl-beta-cyanoalanine + Water  (cytosol)
   Genes: SEHO0A_RS22875
   MetaNetX MNXR74185

11. (5-Glutamyl)-peptide:amino-acid 5-glutamyltransferase (5GLUP5T2), EC 2.3.2.2
   L-3-Cyanoalanine + L-glutamate + 2 proton -> gamma-Glutamyl-3-aminopropiononitrile + Carbon dioxide + Water  (cytosol)
   Genes: SEHO0A_RS22875
   MetaNetX MNXR79647

12. Gamma-glutamyltransferase (GGTA), EC 2.3.2.2
   L-cysteinylglycine + L-glutamate -> Reduced glutathione + Water  (cytosol)
   Genes: SEHO0A_RS22875
   MetaNetX MNXR31648

13. trypanothione:hydroperoxide oxidoreductase (TPTHOR)
   N1,N8-Bis(glutathionyl)spermidine + Hydroperoxide <-> Water + ROH + Trypanothione disulfide  (cytosol)
   Genes: WP_001068686.1 or WP_000152294.1

Genes: SEHO0A_RS22875, SEHO0A_RS07950, SEHO0A_RS27005, SEHO0A_RS18180, SEHO0A_RS11195, SEHO0A_RS08370, SEHO0A_RS10595, SEHO0A_RS18825, SEHO0A_RS27230, SEHO0A_RS19500, WP_001196923.1, WP_000611838.1, WP_001181561.1, SEHO0A_RS12630, SEHO0A_RS23080, SEHO0A_RS20760, SEHO0A_RS20720, WP_000105550.1, WP_000805105.1, WP_001068686.1, WP_000152294.1, WP_001219168.1